AGORA2 Brevibacillus agri 5 2: Terpenoid backbone biosynthesis
Organism: Brevibacillus agri 5 2
14 reactions and 10 genes.

- Glyceraldehyde 3-phosphate + H+ + Pyruvate → CO2 + 1-deoxy-D-xylulose 5-phosphate in the cytosol. 1-deoxy-D-xylulose 5-phosphate synthase (EC 4.1.3.37), encoded by g.240096.CDS.370. MetaNetX MNXR55306.
- 1-deoxy-D-xylulose 5-phosphate + H+ + NADPH ⇌ 2-C-methyl-D-erythritol 4-phosphate + NADP+ in the cytosol. 1-deoxy-D-xylulose reductoisomerase, reversible (EC 1.1.1.267), encoded by g.240096.CDS.3028. MetaNetX MNXR1818.
- 2-C-methyl-D-erythritol 4-phosphate + CTP + H+ → 4-(cytidine 5-diphospho)-2-C-methyl-D-erythritol + Diphosphate in the cytosol. 2-C-methyl-D-erythritol 4-phosphate cytidylyltransferase (EC 2.7.7.60), encoded by g.240096.CDS.2150. MetaNetX MNXR69431.
- 4-(cytidine 5-diphospho)-2-C-methyl-D-erythritol + ATP → 2-phospho-4-(cytidine 5-diphospho)-2-C-methyl-D-erythritol + ADP + H+ in the cytosol. 4-(cytidine 5-diphospho)-2-C-methyl-D-erythritol kinase (EC 2.7.1.148), encoded by g.240096.CDS.4921. MetaNetX MNXR1102.
- 2-phospho-4-(cytidine 5-diphospho)-2-C-methyl-D-erythritol → 2-C-methyl-D-erythritol 2,4-cyclodiphosphate + CMP in the cytosol. 2-C-methyl-D-erythritol 2,4-cyclodiphosphate synthase (EC 4.6.1.12), encoded by g.240096.CDS.2557. MetaNetX MNXR3474.
- 2-C-methyl-D-erythritol 2,4-cyclodiphosphate + NADH → 1-hydroxy-2-methyl-2-(E)-butenyl 4-diphosphate + H2O + NAD+ in the cytosol. 2C-methyl-D-erythritol 2,4 cyclodiphosphate dehydratase (EC 1.17.7.1), encoded by g.240096.CDS.2971. MetaNetX MNXR55700.
- 1-hydroxy-2-methyl-2-(E)-butenyl 4-diphosphate + H+ + NADH → Dimethylallyl diphosphate + H2O + NAD+ in the cytosol. 1-hydroxy-2-methyl-2-(E)-butenyl 4-diphosphate reductase (dmpp) (EC 1.17.1.2), encoded by g.240096.CDS.3072. MetaNetX MNXR68731.
- 1-hydroxy-2-methyl-2-(E)-butenyl 4-diphosphate + H+ + NADPH ⇌ Dimethylallyl diphosphate + H2O + NADP+ in the cytosol. 4-hydroxy-3-methylbut-2-enyl diphosphate reductase (NADP), reversible (EC 1.17.1.2), encoded by g.240096.CDS.3072. MetaNetX MNXR71767.
- 1-hydroxy-2-methyl-2-(E)-butenyl 4-diphosphate + H+ + NADH → H2O + Isopentenyl diphosphate + NAD+ in the cytosol. 1-hydroxy-2-methyl-2-(E)-butenyl 4-diphosphate reductase (ipdp) (EC 1.17.1.2), encoded by g.240096.CDS.3072. MetaNetX MNXR55660.
- 2-trans,6-trans,10-trans-geranylgeranyl diphosphate(3-) + Isopentenyl diphosphate → all-trans-Pentaprenyl diphosphate + Diphosphate in the cytosol. geranylgeranyltranstransferase (EC 2.5.1.81), encoded by g.240096.CDS.866 or g.240096.CDS.597 or g.240096.CDS.220. MetaNetX MNXR71442.
- Isopentenyl diphosphate + all-trans-Pentaprenyl diphosphate → all-trans-Hexaprenyl diphosphate + Diphosphate in the cytosol. trans-pentaprenyltranstransferase (EC 2.5.1.90), encoded by g.240096.CDS.866 or g.240096.CDS.597 or g.240096.CDS.220. MetaNetX MNXR74519.
- all-trans-Hexaprenyl diphosphate + Isopentenyl diphosphate → all-trans-Heptaprenyl diphosphate + Diphosphate in the cytosol. trans-hexaprenyltranstransferase (EC 2.5.1.30), encoded by g.240096.CDS.866 or (g.240096.CDS.597 and g.240096.CDS.220). MetaNetX MNXR69238.
- all-trans-Heptaprenyl diphosphate + Isopentenyl diphosphate → all-trans-Octaprenyl diphosphate + Diphosphate in the cytosol. all-trans-Heptaprenyltransferase (EC 2.5.1.90), encoded by g.240096.CDS.866. MetaNetX MNXR74518.
- 1-hydroxy-2-methyl-2-(E)-butenyl 4-diphosphate + H+ + NADPH → H2O + Isopentenyl diphosphate + NADP+ in the cytosol. isopentenyl-diphosphateNAD(P)+ oxidoreductase (EC 1.17.1.2), encoded by g.240096.CDS.3072. MetaNetX MNXR57060.

Genes: g.240096.CDS.4921, g.240096.CDS.3072, g.240096.CDS.3028, g.240096.CDS.370, g.240096.CDS.866, g.240096.CDS.597, g.240096.CDS.220, g.240096.CDS.2971, g.240096.CDS.2557, g.240096.CDS.2150